Protein modification in Homo sapiens
Subsystem of MALME_3M (SysBioChalmers/EnzymeConstrained_humanModels), a genome-scale metabolic model of Homo sapiens. It holds 5 reactions and 133 genes.

1. HMR_7624, EC 3.2.2.19
   [protein]-omega-N-(ADP-D-ribosyl)-L-arginine + H2O -> [protein]-L-arginine + ADP-ribose  (cytosol)
   Genes: ADPRH

2. HMR_7626, EC 3.2.2.19
   H2O + N(omega)-(ADP-D-ribosyl)-L-arginine -> ADP-ribose + arginine  (cytosol)
   Genes: ADPRH

3. HMR_7621
   [protein] + arginine -> [protein]-L-arginine + H2O  (cytosol)

4. HMR_7617, EC 2.7.10.1, 2.7.10.2, 2.7.12.1, 2.7.12.2
   [protein]-L-tyrosine + ATP -> [protein]-tyrosine-phosphate + ADP + H+  (cytosol)
   Genes: (MAP2K2 and MAP2K1) or FGR or DYRK4 or FYN or CLK1 or MAP2K3 or EPHA3 or TNK2 or LTK or ERBB3 or MAP2K4 or TIE1 or TESK2 or EPHA8 or MAP2K7 or FGFR1 or TYRO3 or JAK2 or ABL1 or PTK6 or FLT1 or CSK or DYRK1B or TYK2 or MET or TESK1 or MAP2K6 or PTK7 or TTK or CLK4 or PDGFRB or EPHA4 or DYRK2 or MAP2K5 or IGF1R or EPHA2 or ABL2 or DYRK3 or FER or MERTK or KIT or DYRK1A or FGFR4 or JAK1 or DDR2 or RYK or LMTK2 or AXL or SPRYD3 or PBK or PTK2 or ALK or INSR or PEAK1 or YES1 or CLK2 or CLK3 or FES or EPHB3 or ROR1 or EPHB4 or SRC or DDR1 or LYN or PRAG1

5. HMR_7618, EC 3.1.3.48
   [protein]-tyrosine-phosphate + H2O -> [protein]-L-tyrosine + Pi  (cytosol)
   Genes: PTPRU or PTPN3 or PTPN21 or PTPN18 or PTPN23 or CDC14A or PTPRH or CDC14B or DUSP12 or SSH1 or PTPN4 or MTMR3 or CDKN3 or CDC25B or PTPRS or PTPRZ1 or DUSP3 or PTPMT1 or DUSP16 or PTPN6 or PTP4A1 or EYA4 or EPM2A or DUSP22 or DNAJC6 or DUSP1 or DUSP4 or PTPN12 or STYXL1 or DUSP9 or PTPRE or PTPRA or DUSP5 or DUSP6 or SSH2 or PTPRF or DUSP10 or ACP1 or PTPN7 or DUSP11 or PTPRJ or DUSP15 or PTPN14 or PTPRK or PTPRR or PTPRN2 or PTPDC1 or EYA3 or CDC25C or DUSP23 or DUSP19 or PTPN13 or CDC25A or DUSP7 or DUSP18 or PTPN9 or SSH3 or PTPRM or PTPN2 or PTPN11 or PTP4A2 or PTP4A3 or DUSP28 or PTPN1 or CHMP4A or DUSP14